Inositol phosphate metabolism in Enterococcus faecalis UAA905
Subsystem of AGORA2 Enterococcus faecalis UAA905, a genome-scale metabolic model of Enterococcus faecalis UAA905, version 2.01. It holds 9 reactions and 6 genes.

1. Myo-Inositol 1-Phosphatase, EC 3.1.3.25
   H2O + 1D-myo-inositol 1-phosphate(2-) => myo-inositol + phosphate  (cytosol)
   Genes: SCO_RS13645
   Rhea 27673; KEGG R01185; MetaNetX MNXR101570

2. inositol 2 dehydrogenase, EC 1.1.1.18
   myo-inositol + NAD+ => 2-Inosose + H+ + NADH  (cytosol)
   Genes: SCO_RS13110
   MetaNetX MNXR3109

3. 2-Inosose dehydratase, EC 4.2.1.44
   2-Inosose => D-2,3-Diketo 4-deoxy-epi-inositol + H2O  (cytosol)
   Genes: SCO_RS13105
   MetaNetX MNXR73960

4. D-2,3-Diketo 4-deoxy-epi-inositol dehydratase, EC 3.7.1
   D-2,3-Diketo 4-deoxy-epi-inositol + H2O => 2-deoxy-5-keto-D-gluconic acid + H+  (cytosol)
   Genes: SCO_RS13130
   MetaNetX MNXR87216

5. 5-deoxy-glucuronate isomerase (EC 5.3.1.-), EC 5.3.1.30
   5-Deoxy glucuronic acid <=> 2-deoxy-5-keto-D-gluconic acid  (cytosol)
   Genes: SCO_RS13125
   MetaNetX MNXR18179

6. 2-Deoxy-5-Keto-D-gluconate kinase, EC 2.7.1.92
   ATP + 2-deoxy-5-keto-D-gluconic acid => ADP + 6-phosphonato-5-dehydro-2-deoxy-D-gluconate(3-) + H+  (cytosol)
   Genes: SCO_RS13135 and SCO_RS13125
   MetaNetX MNXR8291

7. D-2,3-Dikety 4-deoxy-epi-inisitol dehydratase, EC 3.7.1.22
   D-2,3-Diketo 4-deoxy-epi-inositol + H2O => 5-Deoxy glucuronic acid + H+  (cytosol)
   Genes: SCO_RS13130
   MetaNetX MNXR75503

8. Myo-Inositol 3-Phosphatase, EC 3.1.3.25
   H2O + 1D-myo-inositol 3-phosphate(2-) => myo-inositol + phosphate  (cytosol)
   Genes: SCO_RS13645
   Rhea 30742; KEGG R01187; MetaNetX MNXR101574

9. Myo-Inositol 4-Phosphatase, EC 3.1.3.25
   H2O + 1D-myo-inositol 4-phosphate(2-) => myo-inositol + phosphate  (cytosol)
   Genes: SCO_RS13645
   Rhea 30738; KEGG R01186; MetaNetX MNXR101579

Genes: SCO_RS13105, SCO_RS13125, SCO_RS13135, SCO_RS13130, SCO_RS13110, SCO_RS13645